One subsystem of Path2Models BMID000000140959, a genome-scale metabolic model of Francisella philomiragia subsp. philomiragia (strain ATCC 25017): 12 reactions and 8 genes.
The model assigns no subsystems; reactions are grouped by the KEGG pathway of their KEGG reaction, so a group may be only a fragment of its pathway. Arrows are two-way because the pipeline did not curate directions.

1. D-fructose-1,6-bisphosphate D-glyceraldehyde-3-phosphate-lyase (glycerone-phosphate-forming), EC 4.1.2.13
   D-fructofuranose 1,6-bisphosphate(4-) ⇌ D-glyceraldehyde 3-phosphate + glycerone phosphate  (intracellular)
   Genes: Fphi_1359

2. D-glyceraldehyde-3-phosphate aldose-ketose-isomerase, EC 5.3.1.1
   glycerone phosphate ⇌ D-glyceraldehyde 3-phosphate  (intracellular)
   Genes: Fphi_0977

3. D-Fructose 1-phosphate D-glyceraldehyde-3-phosphate-lyase, EC 4.1.2.13
   D-glyceraldehyde + glycerone phosphate ⇌ D-fructofuranose 1-phosphate(2-)  (intracellular)
   Genes: Fphi_1359

4. D-Fructose-1,6-bisphosphate 1-phosphohydrolase, EC 3.1.3.11
   H2O + D-fructofuranose 1,6-bisphosphate(4-) ⇌ beta-D-fructofuranose 6-phosphate(2-) + phosphate  (intracellular)
   Genes: Fphi_0527

5. ATP:D-fructose 6-phosphotransferase, EC 2.7.1.1, 2.7.1.4
   H(+) + ADP + beta-D-fructofuranose 6-phosphate(2-) ⇌ beta-D-fructofuranose + ATP  (intracellular)
   Genes: Fphi_0174

6. ATP:D-fructose-6-phosphate 1-phosphotransferase, EC 2.7.1.11
   H(+) + D-fructofuranose 1,6-bisphosphate(4-) + ADP ⇌ ATP + beta-D-fructofuranose 6-phosphate(2-)  (intracellular)
   Genes: Fphi_0527

7. diphosphate:D-fructose-6-phosphate 1-phosphotransferase, EC 2.7.1.90
   H(+) + D-fructofuranose 1,6-bisphosphate(4-) + phosphate ⇌ diphosphate(3-) + beta-D-fructofuranose 6-phosphate(2-)  (intracellular)
   Genes: Fphi_0527

8. GTP:alpha-D-mannose-1-phosphate guanylyltransferase, EC 2.7.7.13
   H(+) + GTP + alpha-D-mannose 1-phosphate(2-) ⇌ diphosphate(3-) + GDP-alpha-D-mannose  (intracellular)
   Genes: Fphi_1246

9. GDP-mannose 4,6-hydro-lyase (GDP-4-dehydro-6-deoxy-D-mannose-forming), EC 4.2.1.47
   H2O + GDP-4-dehydro-6-deoxy-alpha-D-mannose(2-) ⇌ GDP-alpha-D-mannose  (intracellular)
   Genes: Fphi_1247

10. GDP:D-mannose-1-phosphate guanylyltransferase, EC 2.7.7.22
   H(+) + GDP-alpha-D-mannose + phosphate ⇌ H(+) + GDP(2-) + alpha-D-mannose 1-phosphate(2-)  (intracellular)
   Genes: Fphi_1246

11. D-mannose 6-phosphate 1,6-phosphomutase, EC 5.4.2.8
   alpha-D-mannose 1-phosphate(2-) ⇌ D-mannopyranose 6-phosphate(2-)  (intracellular)
   Genes: Fphi_1270

12. GDP-L-fucose:NADP+ 4-oxidoreductase (3,5-epimerizing), EC 1.1.1.271
   H(+) + GDP-4-dehydro-6-deoxy-alpha-D-mannose(2-) + NADPH ⇌ GDP-beta-L-fucose(2-) + NADP(+)  (intracellular)
   Genes: Fphi_1249

Genes: Fphi_1359, Fphi_0977, Fphi_0527, Fphi_0174, Fphi_1270, Fphi_1249, Fphi_1247, Fphi_1246

Subsystem: Fructose and mannose metabolism